De Novo Triacylglycerol Biosynthesis TG(20:0/12:0/12:0) (SMP0026291, PW027166)

Organism: Homo sapiens
Category: Metabolite Pathway / Metabolic

Description
A triglyceride (TG, triacylglycerol, TAG, or triacylglyceride) is an ester derived from glycerol and three fatty acids. Triglycerides are the main constituents of body fat in humans and other animals, as well as vegetable fat. They are also present in the blood to enable the bidirectional transference of adipose fat and blood glucose from the liver, and are a major component of human skin oils. (Wikipedia) De novo biosynthesis of triglycerides is also known as the phosphatidic acid pathway, and it is mainly associated with the liver and adipose tissue. All membrane-localized enzymes are coloured dark green in the image. First, dihydroxyacetone phosphate (or glycerone phosphate) from glycolysis is used by the cytosolic enzyme glycerol-3-phosphate dehydrogenase [NAD(+)] to synthesize sn-glycerol 3-phosphate. Second, the mitochondrial outer membrane enzyme glycerol-3-phosphate acyltransferase esterifies an acyl-group to the sn-1 position of sn-glycerol 3-phosphate to form 1-acyl-sn-glycerol 3-phosphate (lysophosphatidic acid or LPA). The next three steps are localized to the endoplasmic reticulum membrane. The enzyme 1-acyl-sn-glycerol-3-phosphate acyltransferase converts LPA into phosphatidic acid (1,2-diacyl-sn-glycerol 3-phosphate) by esterifying an acyl-group to the sn-2 position of the glycerol backbone. Next, magnesium-dependent phosphatidate phosphatase catalyzes the conversion of phosphatidic acid into diacylglycerol. Last, the enzyme diacylglycerol O-acyltransferase synthesizes triacylglycerol from diacylglycerol and a fatty acyl-CoA.

Proteins
Glycerol-3-phosphate acyltransferase 1, mitochondrial (GPAM, Q9HCL2); Glycerol-3-phosphate dehydrogenase [NAD(+)], cytoplasmic (GPD1, P21695); 1-acyl-sn-glycerol-3-phosphate acyltransferase alpha (AGPAT1, Q99943); Diacylglycerol O-acyltransferase 1 (DGAT1, O75907); Phosphatidate phosphatase LPIN1 (LPIN1, Q14693)

Metabolites
Coenzyme A; DG(20:0/12:0/0:0); Dihydroxyacetone phosphate; Eicosanoyl-CoA; Glycerol 3-phosphate; Hydrogen Ion; LPA(20:0/0:0); Lauroyl-CoA; NAD; NADH; PA(20:0/12:0); Phosphate; TG(20:0/12:0/12:0); Water

Reactions and transport
1. NADH + Dihydroxyacetone phosphate + Hydrogen Ion => NAD + Glycerol 3-phosphate; enzyme: Glycerol-3-phosphate dehydrogenase [NAD(+)], cytoplasmic (GPD1)
2. Eicosanoyl-CoA + Glycerol 3-phosphate => Coenzyme A + LPA(20:0/0:0); enzyme: Glycerol-3-phosphate acyltransferase 1, mitochondrial (GPAM)
3. LPA(20:0/0:0) + Lauroyl-CoA => Coenzyme A + PA(20:0/12:0); enzyme: 1-acyl-sn-glycerol-3-phosphate acyltransferase alpha (AGPAT1)
4. Water + PA(20:0/12:0) => DG(20:0/12:0/0:0) + Phosphate; enzyme: Phosphatidate phosphatase LPIN1 (LPIN1)
5. DG(20:0/12:0/0:0) + Lauroyl-CoA => Coenzyme A + TG(20:0/12:0/12:0); enzyme: Diacylglycerol O-acyltransferase 1 (DGAT1)

Linked pathways
Glycolysis via Dihydroxyacetone phosphate

References
PMID 18238778, PMID 21873652, PMID 16214399, PMID 8944226, PMID 24549054, PMID 7772607, PMID 14702039, PMID 17974005